Arginine and proline metabolism in Saccharomyces cerevisiae S288C
Subsystem of Model Exported from COBRA Toolbox (hongzhonglu/yeast_GEM_multi_omics_analysis), a genome-scale metabolic model of Saccharomyces cerevisiae S288C. It holds 23 reactions and 13 genes.

reaction | equation | compartment | EC | gene rule | PMID
adenosylmethionine decarboxylase | H+ + S-adenosyl-L-methionine → CO2 + S-adenosylmethioninamine | cytoplasm | - | SPE2 [YOL052C] | -
spermidine synthase | putrescine + S-adenosylmethioninamine → 5'-S-methyl-5'-thioadenosine + H+ + spermidine | cytoplasm | - | SPE3 [YPR069C] | -
deoxyhypusine synthase, cytosolic/mitochondrial | H2O + spermidine + ubiquinone-6 → 4-aminobutanal + trimethylenediamine + ubiquinol-6 | cytoplasm | - | DYS1 [YHR068W] | -
4-Aminobutyraldehyde:NAD+ oxidoreductase | 4-aminobutanal + H2O + NADP(+) ⇌ gamma-aminobutyrate + 2 H+ + NADPH | cytoplasm | - | HFD1 [YMR110C] | -
4-aminobutanal:NAD+ 1-oxidoreductase; 4-aminobutyraldehyde:NAD+ oxidoreductase | 4-aminobutanal + H2O + NAD → gamma-aminobutyrate + 2 H+ + NADH | cytoplasm | - | HFD1 [YMR110C] | -
spermine synthase | S-adenosylmethioninamine + spermidine → 5'-S-methyl-5'-thioadenosine + H+ + spermine | cytoplasm | - | SPE4 [YLR146C] | -
poylamine oxidase | H2O + oxygen + spermine → 3-aminopropanal + hydrogen peroxide + spermidine | cytoplasm | - | FMS1 [YMR020W] | -
spermidine acetyltransferase | acetyl-CoA + spermidine → CoA + H+ + N(1)-acetylspermidine | cytoplasm | - | - | -
diamine transaminase | acetyl-CoA + spermine → CoA + H+ + N(1)-acetylspermine | cytoplasm | - | PAA1 [YDR071C] | -
Aminobutyraldehyde dehydrogenase | 4-aminobutanal + H2O + NAD → gamma-aminobutyrate + 2 H+ + NADH | cytoplasm | - | ALD4 [YOR374W] | -
L-erythro-4-hydroxyglutamate:2-oxoglutarate aminotransferase | 2-oxoglutarate + erythro-4-hydroxy-L-glutamic acid → 4-hydroxy-2-oxoglutarate + L-glutamate | cytoplasm | - | AAT2 [YLR027C] | -
glutamate 5-kinase | ATP + L-glutamate → ADP + L-gamma-glutamyl phosphate | cytoplasm | - | PRO1 [YDR300C] | -
glutamate-5-semialdehyde dehydrogenase | H+ + L-gamma-glutamyl phosphate + NADPH → L-glutamic 5-semialdehyde + NADP(+) + phosphate | cytoplasm | - | PRO2 [YOR323C] | -
L-glutamate 5-semialdehyde dehydratase | L-glutamic 5-semialdehyde ⇌ 1-pyrroline-5-carboxylate + H+ + H2O | cytoplasm | - | - | -
pyrroline-5-carboxylate reductase | 1-pyrroline-5-carboxylate + 2 H+ + NADPH → L-proline + NADP(+) | cytoplasm | - | PRO3 [YER023W] | -
L-erythro-4-hydroxyglutamate:2-oxoglutarate aminotransferase | 2-oxoglutarate + erythro-4-hydroxy-L-glutamic acid → 4-hydroxy-2-oxoglutarate + L-glutamate | cytoplasm | - | AAT2 [YLR027C] | -
ornithine transaminase | 2-oxoglutarate + ornithine → L-glutamate + L-glutamic 5-semialdehyde | cytoplasm | - | CAR2 [YLR438W] | -
L-1-pyrroline-3-hydroxy-5-carboxylate spontaneous conversion to L-4-hydroxyglutamate semialdehyde | 1-pyrroline-3-hydroxy-5-carboxylic acid + H+ + H2O → L-4-hydroxyglutamic semialdehyde | cytoplasm | - | - | -
N4-Acetylaminobutanal:NAD+ oxidoreductase | H2O + NAD + N4-Acetylaminobutanal ⇌ 2 H+ + NADH + 4-Acetamidobutanoate | cytoplasm | - | HFD1 [YMR110C] | -
R07420 | N-phosphocreatine → phosphate + creatinine | cytoplasm | - | - | -
ATP:L-arginine Nomega-phosphotransferase | ADP + H+ + N(omega)-phospho-L-arginine ⇌ ATP + L-arginine | cytoplasm | - | - | -
L-hydroxyproline reductase (NADP) | 1-pyrroline-3-hydroxy-5-carboxylic acid + 2 H+ + NADPH → NADP(+) + trans-4-hydroxy-L-proline | cytoplasm | - | PRO3 [YER023W] | -
trans-4-hydroxy-L-proline dehydrogenase | NAD + trans-4-hydroxy-L-proline ⇌ 1-pyrroline-3-hydroxy-5-carboxylic acid + 2 H+ + NADH | cytoplasm | - | PRO3 [YER023W] | -

Genes: SPE2, ALD4, DYS1, PRO1, PRO2, AAT2, PRO3, CAR2, FMS1, SPE3, SPE4, PAA1, HFD1